Nmeningitidis (ParkinsonLab/Architect): Sulfur metabolism
Organism: an organism or community that the file does not name
9 reactions and 14 genes.

- L-Serine; L-2-Amino-3-hydroxypropionic acid; L-3-Hydroxy-alanine; Serine + Acetyl-CoA; Acetyl coenzyme A <=> O-Acetyl-L-serine; O3-Acetyl-L-serine + CoA; Coenzyme A; CoA-SH in the cytosol. acetyl-CoA:L-serine O-acetyltransferase (EC 2.3.1.30), encoded by AAF40988_pep_chromosome_ASM880v1_Chromosome_588839_589657__1_gene_NMB0560_transcript_AAF40988_gene_biotype_protein_coding_transcript_biotype_protein_coding_gene_symbol_cysE_description_serine_acetyltransferase. Rhea 24560, 24561; MetaNetX MNXR188826.
- Succinyl-CoA; Succinyl coenzyme A + L-Homoserine; 2-Amino-4-hydroxybutyric acid <=> CoA; Coenzyme A; CoA-SH + O-Succinyl-L-homoserine; O4-Succinyl-L-homoserine; O-Succinylhomoserine in the cytosol. Succinyl-CoA:L-homoserine O-succinyltransferase (EC 2.3.1.46), encoded by AAF41346_pep_chromosome_ASM880v1_Chromosome_953968_955107__1_gene_NMB0940_transcript_AAF41346_gene_biotype_protein_coding_transcript_biotype_protein_coding_description_homoserine_O_acetyltransferase. Rhea 22008, 22009; MetaNetX MNXR188241.
- O-Succinyl-L-homoserine; O4-Succinyl-L-homoserine; O-Succinylhomoserine + Hydrogen sulfide; Hydrogen-sulfide; H2S; Sulfide <=> L-Homocysteine; L-2-Amino-4-mercaptobutyric acid; Homocysteine + Succinate; Succinic acid; Butanedionic acid; Ethylenesuccinic acid in the cytosol. O4-succinyl-L-homoserine:hydrogen sulfide S-(3-amino-3-carboxypropyl)transferase; O-succinyl-L-homoserine succinate-lyase (adding hydrogen sulfide) (EC 2.5.1.48), no gene assigned. Rhea 27826, 27827; MetaNetX MNXR104382.
- O-Acetyl-L-serine; O3-Acetyl-L-serine + Hydrogen sulfide; Hydrogen-sulfide; H2S; Sulfide <=> L-Cysteine; L-2-Amino-3-mercaptopropionic acid + Acetate; Acetic acid; Ethanoic acid in the cytosol. O3-acetyl-L-serine:hydrogen-sulfide 2-amino-2-carboxyethyltransferase; O3-acetyl-L-serine acetate-lyase (adding hydrogen sulfide) (EC 2.5.1.47), encoded by AAF41176_pep_chromosome_ASM880v1_Chromosome_790691_791623_1_gene_NMB0763_transcript_AAF41176_gene_biotype_protein_coding_transcript_biotype_protein_coding_gene_symbol_cysK_description_cysteine_synthase. Rhea 14829, 14830; MetaNetX MNXR97007.
- Hydrogen sulfide; Hydrogen-sulfide; H2S; Sulfide + 3 NADP+; NADP; Nicotinamide adenine dinucleotide phosphate; beta-Nicotinamide adenine dinucleotide phosphate; TPN; Triphosphopyridine nucleotide; beta-NADP+ + 3 H2O; Water <=> Sulfite; Sulfurous acid + 3 NADPH; TPNH; Reduced nicotinamide adenine dinucleotide phosphate + 3 H+; Hydron in the cytosol. hydrogen-sulfide:NADP+ oxidoreductase (EC 1.8.1.2), encoded by AAF62325_pep_chromosome_ASM880v1_Chromosome_1157355_1159124__1_gene_NMB1151_transcript_AAF62325_gene_biotype_protein_coding_transcript_biotype_protein_coding_gene_symbol_cysI_1_description_sulfite_reductase_hemoprotein__beta_component or AAF41573_pep_chromosome_ASM880v1_Chromosome_1191187_1193001__1_gene_NMB1190_transcript_AAF41573_gene_biotype_protein_coding_transcript_biotype_protein_coding_gene_symbol_cysJ_2_description_sulfite_reductase__NADPH__flavoprotein__alpha_component or AAF41538_pep_chromosome_ASM880v1_Chromosome_1159151_1160965__1_gene_NMB1152_transcript_AAF41538_gene_biotype_protein_coding_transcript_biotype_protein_coding_gene_symbol_cysJ_1_description_sulfite_reductase__NADPH__flavoprotein__alpha_component or AAF62326_pep_chromosome_ASM880v1_Chromosome_1189391_1191160__1_gene_NMB1189_transcript_AAF62326_gene_biotype_protein_coding_transcript_biotype_protein_coding_gene_symbol_cysI_2_description_sulfite_reductase_hemoprotein__beta_component. Rhea 13801, 13802; MetaNetX MNXR104650.
- Thiosulfate; Hyposulfite + Cyanide ion; Prussiate; CN-; Cyano; Cyanide + 2 H+; Hydron <=> Sulfite; Sulfurous acid + Thiocyanate; Thiocyanic acid in the cytosol. thiosulfate:cyanide sulfurtranserase (EC 2.8.1.1), encoded by AAF41197_pep_chromosome_ASM880v1_Chromosome_810396_810755__1_gene_NMB0784_transcript_AAF41197_gene_biotype_protein_coding_transcript_biotype_protein_coding_description_putative_phage_shock_protein_E_precursor. MetaNetX MNXR151669.
- Thioredoxin; Reduced thioredoxin + 3'-Phosphoadenylyl sulfate; 3'-Phosphoadenosine 5'-phosphosulfate; 3'-Phospho-5'-adenylyl sulfate; PAPS <=> Thioredoxin disulfide; Oxidized thioredoxin; Thioredoxin sulfide + Sulfite; Sulfurous acid + Adenosine 3',5'-bisphosphate; PAP; 3'-Phosphoadenylate; Phosphoadenosine phosphate in the cytosol. adenosine 3',5'-bisphosphate,sulfite:oxidized-thioredoxin oxidoreductase (3'-phosphoadenosine-5'-phosphosulfate -forming) (EC 1.8.4.8), encoded by AAF41541_pep_chromosome_ASM880v1_Chromosome_1163248_1163988__1_gene_NMB1155_transcript_AAF41541_gene_biotype_protein_coding_transcript_biotype_protein_coding_gene_symbol_cysH_1_description_phosphoadenosine_phosphosulfate_reductase or AAF41576_pep_chromosome_ASM880v1_Chromosome_1195284_1196024__1_gene_NMB1193_transcript_AAF41576_gene_biotype_protein_coding_transcript_biotype_protein_coding_gene_symbol_cysH_2_description_phosphoadenosine_phosphosulfate_reductase. MetaNetX MNXR145904.
- Thiosulfate; Hyposulfite + 5 H2O; Water + 8 Ferricytochrome c; Cytochrome c3+ <=> 2 Sulfate; Sulfuric acid + 8 Ferrocytochrome c; Cytochrome c2+; Reduced cytochrome c + 7 H+; Hydron in the cytosol. R10151_balanced, no gene assigned. MetaNetX MNXR139764.
- ATP; Adenosine 5'-triphosphate + Sulfate; Sulfuric acid => Diphosphate; Diphosphoric acid; Pyrophosphate; Pyrophosphoric acid; PPi + Adenylyl sulfate; Adenosine 5'-phosphosulfate; APS; 5'-Adenylyl sulfate in the cytosol. ATP:sulfate adenylyltransferase (EC 2.7.7.4), encoded by AAF41575_pep_chromosome_ASM880v1_Chromosome_1194323_1195246__1_gene_NMB1192_transcript_AAF41575_gene_biotype_protein_coding_transcript_biotype_protein_coding_gene_symbol_cysD_2_description_sulfate_adenylyltransferase__subunit_2 or AAF41539_pep_chromosome_ASM880v1_Chromosome_1160962_1162248__1_gene_NMB1153_transcript_AAF41539_gene_biotype_protein_coding_transcript_biotype_protein_coding_gene_symbol_cysN_1_description_sulfate_adenylyltransferase__subunit_1 or AAF41540_pep_chromosome_ASM880v1_Chromosome_1162287_1163210__1_gene_NMB1154_transcript_AAF41540_gene_biotype_protein_coding_transcript_biotype_protein_coding_gene_symbol_cysD_1_description_sulfate_adenylyltransferase__subunit_2 or AAF41574_pep_chromosome_ASM880v1_Chromosome_1192998_1194284__1_gene_NMB1191_transcript_AAF41574_gene_biotype_protein_coding_transcript_biotype_protein_coding_gene_symbol_cysN_2_description_sulfate_adenylyltransferase__subunit_1. Rhea 18133, 18134; MetaNetX MNXR188820.